A KEGG organism pathway
Organism: Xylanibacter ruminicola (Prokaryotes > Bacteria > Bacteroidota > Xylanibacter)
Derived from the reference map by orthology, which does not show that the pathway is active here.

Reaction sequence 1
(1) Pyruvate => (S)-2-Acetolactate. (S)-2-Acetolactate + CO2 <=> 2 Pyruvate (R00226, EC 2.2.1.6). Catalysed by acetolactate synthase I/II/III large subunit: ilvB (PRU_1077); acetolactate synthase I/III small subunit: ilvN (PRU_1076).
(2) (S)-2-Acetolactate <=> 3-Hydroxy-3-methyl-2-oxobutanoic acid (R05071, EC 1.1.1.86). Catalysed by ketol-acid reductoisomerase: ilvC (PRU_0551).
(3) 3-Hydroxy-3-methyl-2-oxobutanoic acid => (R)-2,3-Dihydroxy-3-methylbutanoate. (R)-2,3-Dihydroxy-3-methylbutanoate + NADP+ <=> 3-Hydroxy-3-methyl-2-oxobutanoic acid + NADPH + H+ (R04440, EC 1.1.1.86). Catalysed by ketol-acid reductoisomerase: ilvC.
* Alternative to steps 2-3: (S)-2-Acetolactate => (R)-2,3-Dihydroxy-3-methylbutanoate. (R)-2,3-Dihydroxy-3-methylbutanoate + NADP+ <=> (S)-2-Acetolactate + NADPH + H+ (R04439, EC 1.1.1.86). Catalysed by ketol-acid reductoisomerase: ilvC.
(4) (R)-2,3-Dihydroxy-3-methylbutanoate => 3-Methyl-2-oxobutanoic acid. (R)-2,3-Dihydroxy-3-methylbutanoate <=> 3-Methyl-2-oxobutanoic acid + H2O (R04441, EC 4.2.1.9). Catalysed by dihydroxy-acid dehydratase: ilvD (PRU_1078).
(5) 3-Methyl-2-oxobutanoic acid <=> L-Valine. L-Valine + 2-Oxoglutarate <=> 3-Methyl-2-oxobutanoic acid + L-Glutamate (R01214, EC 2.6.1.42). Catalysed by branched-chain amino acid aminotransferase: ilvE (PRU_0166).
(6) New starting compound: 2-Oxobutanoate => (S)-2-Aceto-2-hydroxybutanoate. Pyruvate + 2-Oxobutanoate <=> (S)-2-Aceto-2-hydroxybutanoate + CO2 (R08648, EC 2.2.1.6). Catalysed by acetolactate synthase I/II/III large subunit: ilvB; acetolactate synthase I/III small subunit: ilvN.
(7) (S)-2-Aceto-2-hydroxybutanoate <=> (R)-3-Hydroxy-3-methyl-2-oxopentanoate (R05069, EC 1.1.1.86). Catalysed by ketol-acid reductoisomerase: ilvC.
(8) (R)-3-Hydroxy-3-methyl-2-oxopentanoate => (R)-2,3-Dihydroxy-3-methylpentanoate. (R)-2,3-Dihydroxy-3-methylpentanoate + NADP+ <=> (R)-3-Hydroxy-3-methyl-2-oxopentanoate + NADPH + H+ (R05068, EC 1.1.1.86). Catalysed by ketol-acid reductoisomerase: ilvC.
(9) (R)-2,3-Dihydroxy-3-methylpentanoate => (S)-3-Methyl-2-oxopentanoic acid. (R)-2,3-Dihydroxy-3-methylpentanoate <=> (S)-3-Methyl-2-oxopentanoic acid + H2O (R05070, EC 4.2.1.9). Catalysed by dihydroxy-acid dehydratase: ilvD.
(10) (S)-3-Methyl-2-oxopentanoic acid <=> L-Isoleucine. L-Isoleucine + 2-Oxoglutarate <=> (S)-3-Methyl-2-oxopentanoic acid + L-Glutamate (R02199, EC 2.6.1.42). Catalysed by branched-chain amino acid aminotransferase: ilvE.

Reaction sequence 2
(1) L-Aspartate => 4-Phospho-L-aspartate. ATP + L-Aspartate <=> ADP + 4-Phospho-L-aspartate (R00480, EC 2.7.2.4). Catalysed by aspartate kinase: lysC (PRU_0480); bifunctional aspartokinase / homoserine dehydrogenase 1: thrA (PRU_1016).
(2) 4-Phospho-L-aspartate => L-Aspartate 4-semialdehyde. L-Aspartate 4-semialdehyde + Orthophosphate + NADP+ <=> 4-Phospho-L-aspartate + NADPH + H+ (R02291, EC 1.2.1.11). Catalysed by aspartate-semialdehyde dehydrogenase: asd (PRU_0050).
(3) L-Aspartate 4-semialdehyde => (2S,4S)-4-Hydroxy-2,3,4,5-tetrahydrodipicolinate. L-Aspartate 4-semialdehyde + Pyruvate <=> (2S,4S)-4-Hydroxy-2,3,4,5-tetrahydrodipicolinate + H2O (R10147, EC 4.3.3.7). Catalysed by 4-hydroxy-tetrahydrodipicolinate synthase: dapA (PRU_1224).
(4) (2S,4S)-4-Hydroxy-2,3,4,5-tetrahydrodipicolinate => 2,3,4,5-Tetrahydrodipicolinate. 2,3,4,5-Tetrahydrodipicolinate + NAD+ + H2O <=> (2S,4S)-4-Hydroxy-2,3,4,5-tetrahydrodipicolinate + NADH + H+ (R04198, EC 1.17.1.8). Catalysed by 4-hydroxy-tetrahydrodipicolinate reductase: dapB (PRU_2449). Alternatively: 2,3,4,5-Tetrahydrodipicolinate + NADP+ + H2O <=> (2S,4S)-4-Hydroxy-2,3,4,5-tetrahydrodipicolinate + NADPH + H+ (R04199, EC 1.17.1.8). Catalysed by 4-hydroxy-tetrahydrodipicolinate reductase: dapB.
(5) 2,3,4,5-Tetrahydrodipicolinate => LL-2,6-Diaminoheptanedioate. LL-2,6-Diaminoheptanedioate + 2-Oxoglutarate <=> 2,3,4,5-Tetrahydrodipicolinate + L-Glutamate + H2O (R07613, EC 2.6.1.83). Catalysed by LL-diaminopimelate aminotransferase: PRU_1173, PRU_1974.
(6) LL-2,6-Diaminoheptanedioate <=> meso-2,6-Diaminoheptanedioate (R02735, EC 5.1.1.7). Catalysed by diaminopimelate epimerase: dapF (PRU_1958).
(7) meso-2,6-Diaminoheptanedioate => L-Lysine. meso-2,6-Diaminoheptanedioate <=> L-Lysine + CO2 (R00451, EC 4.1.1.20). Catalysed by diaminopimelate decarboxylase: lysA (PRU_0479).

Reaction sequence 3
(1) 5-Phospho-alpha-D-ribose 1-diphosphate => 1-(5-Phospho-D-ribosyl)-ATP. 1-(5-Phospho-D-ribosyl)-ATP + Diphosphate <=> ATP + 5-Phospho-alpha-D-ribose 1-diphosphate (R01071, EC 2.4.2.17). Catalysed by ATP phosphoribosyltransferase: hisG (PRU_0390).
(2) 1-(5-Phospho-D-ribosyl)-ATP => Phosphoribosyl-AMP. 1-(5-Phospho-D-ribosyl)-ATP + H2O <=> Phosphoribosyl-AMP + Diphosphate (R04035, EC 3.6.1.31). Catalysed by phosphoribosyl-AMP cyclohydrolase / phosphoribosyl-ATP pyrophosphohydrolase: hisIE (PRU_0482).
(3) Phosphoribosyl-AMP => 5-(5-Phospho-D-ribosylaminoformimino)-1-(5-phosphoribosyl)-imidazole-4-carboxamide. Phosphoribosyl-AMP + H2O <=> 5-(5-Phospho-D-ribosylaminoformimino)-1-(5-phosphoribosyl)-imidazole-4-carboxamide (R04037, EC 3.5.4.19). Catalysed by phosphoribosyl-AMP cyclohydrolase / phosphoribosyl-ATP pyrophosphohydrolase: hisIE.
(4) 5-(5-Phospho-D-ribosylaminoformimino)-1-(5-phosphoribosyl)-imidazole-4-carboxamide <=> N-(5'-Phospho-D-1'-ribulosylformimino)-5-amino-1-(5''-phospho-D-ribosyl)-4-imidazolecarboxamide (R04640, EC 5.3.1.16). Catalysed by phosphoribosylformimino-5-aminoimidazole carboxamide ribotide isomerase: hisA (PRU_0484).
(5) N-(5'-Phospho-D-1'-ribulosylformimino)-5-amino-1-(5''-phospho-D-ribosyl)-4-imidazolecarboxamide => D-erythro-1-(Imidazol-4-yl)glycerol 3-phosphate. N-(5'-Phospho-D-1'-ribulosylformimino)-5-amino-1-(5''-phospho-D-ribosyl)-4-imidazolecarboxamide + L-Glutamine <=> D-erythro-1-(Imidazol-4-yl)glycerol 3-phosphate + 1-(5'-Phosphoribosyl)-5-amino-4-imidazolecarboxamide + L-Glutamate (R04558, EC 4.3.2.10). Catalysed by imidazole glycerol-phosphate synthase subunit HisF: hisF (PRU_0483); imidazole glycerol-phosphate synthase subunit HisH: hisH (PRU_0485).
(6) D-erythro-1-(Imidazol-4-yl)glycerol 3-phosphate => 3-(Imidazol-4-yl)-2-oxopropyl phosphate. D-erythro-1-(Imidazol-4-yl)glycerol 3-phosphate <=> 3-(Imidazol-4-yl)-2-oxopropyl phosphate + H2O (R03457, EC 4.2.1.19). Catalysed by imidazoleglycerol-phosphate dehydratase / histidinol-phosphatase: hisB (PRU_0455).
(7) 3-(Imidazol-4-yl)-2-oxopropyl phosphate => L-Histidinol phosphate. L-Histidinol phosphate + 2-Oxoglutarate <=> 3-(Imidazol-4-yl)-2-oxopropyl phosphate + L-Glutamate (R03243, EC 2.6.1.9). Catalysed by histidinol-phosphate aminotransferase: hisC (PRU_0388), PRU_2906.
(8) L-Histidinol phosphate => L-Histidinol. L-Histidinol phosphate + H2O <=> L-Histidinol + Orthophosphate (R03013, EC 3.1.3.15). Catalysed by imidazoleglycerol-phosphate dehydratase / histidinol-phosphatase: hisB.
(9) L-Histidinol => L-Histidinal. L-Histidinol + NAD+ <=> L-Histidinal + NADH + H+ (R03012, EC 1.1.1.23). Catalysed by histidinol dehydrogenase: hisD (PRU_0389).
(10) L-Histidinal => L-Histidine. L-Histidinal + H2O + NAD+ <=> L-Histidine + NADH + H+ (R01163, EC 1.1.1.23). Catalysed by histidinol dehydrogenase: hisD.

Reaction sequence 4
(1) Glycerone phosphate <=> D-Glyceraldehyde 3-phosphate. D-Glyceraldehyde 3-phosphate <=> Glycerone phosphate (R01015, EC 5.3.1.1). Catalysed by triosephosphate isomerase (TIM): tpiA (PRU_1860).
(2) D-Glyceraldehyde 3-phosphate <=> 3-Phospho-D-glyceroyl phosphate. D-Glyceraldehyde 3-phosphate + Orthophosphate + NAD+ <=> 3-Phospho-D-glyceroyl phosphate + NADH + H+ (R01061, EC 1.2.1.12). Catalysed by glyceraldehyde 3-phosphate dehydrogenase (phosphorylating): gap (PRU_1674).
(3) 3-Phospho-D-glyceroyl phosphate <=> 3-Phospho-D-glycerate. ATP + 3-Phospho-D-glycerate <=> ADP + 3-Phospho-D-glyceroyl phosphate (R01512, EC 2.7.2.3). Catalysed by phosphoglycerate kinase: pgk (PRU_1634).
(4) 3-Phospho-D-glycerate <=> 2-Phospho-D-glycerate. 2-Phospho-D-glycerate <=> 3-Phospho-D-glycerate (R01518, EC 5.4.2.12). Catalysed by 2,3-bisphosphoglycerate-independent phosphoglycerate mutase: gpmI (PRU_2355); 2,3-bisphosphoglycerate-independent phosphoglycerate mutase: PRU_1017.
(5) 2-Phospho-D-glycerate <=> Phosphoenolpyruvate. 2-Phospho-D-glycerate <=> Phosphoenolpyruvate + H2O (R00658, EC 4.2.1.11). Catalysed by enolase 1/2/3: eno (PRU_1102).
(6) Phosphoenolpyruvate => Pyruvate. ATP + Pyruvate <=> ADP + Phosphoenolpyruvate (R00200, EC 2.7.1.40). Catalysed by pyruvate kinase: pyk (PRU_0684).

Reaction sequence 5
(1) Pyruvate => (R)-2-Methylmalate. Acetyl-CoA + Pyruvate + H2O <=> (R)-2-Methylmalate + CoA (R07399, EC 2.3.3.21). Catalysed by (R)-citramalate synthase: PRU_0732.
(2) (R)-2-Methylmalate => 2-Methylmaleate. (R)-2-Methylmalate <=> 2-Methylmaleate + H2O (R03896, EC 4.2.1.35). Catalysed by 3-isopropylmalate/(R)-2-methylmalate dehydratase large subunit: leuC (PRU_0730); 3-isopropylmalate/(R)-2-methylmalate dehydratase small subunit: leuD (PRU_0731).
(3) 2-Methylmaleate => D-erythro-3-Methylmalate. 2-Methylmaleate + H2O <=> D-erythro-3-Methylmalate (R03898, EC 4.2.1.35). Catalysed by 3-isopropylmalate/(R)-2-methylmalate dehydratase large subunit: leuC; 3-isopropylmalate/(R)-2-methylmalate dehydratase small subunit: leuD.
(4) D-erythro-3-Methylmalate => 2-Oxobutanoate. 2-Oxobutanoate + CO2 + NADH + H+ <=> D-erythro-3-Methylmalate + NAD+ (R00994, EC 1.1.1.85). Catalysed by 3-isopropylmalate dehydrogenase: leuB (PRU_0733).

Reaction sequence 6
(1) 3-Phospho-D-glycerate <=> 3-Phosphonooxypyruvate. 3-Phospho-D-glycerate + NAD+ <=> 3-Phosphonooxypyruvate + NADH + H+ (R01513, EC 1.1.1.95). Catalysed by D-3-phosphoglycerate dehydrogenase / 2-oxoglutarate reductase: serA (PRU_1036).
(2) 3-Phosphonooxypyruvate <=> O-Phospho-L-serine. O-Phospho-L-serine + 2-Oxoglutarate <=> 3-Phosphonooxypyruvate + L-Glutamate (R04173, EC 2.6.1.52). Catalysed by phosphoserine aminotransferase: serC (PRU_1038).
(3) O-Phospho-L-serine => L-Serine. O-Phospho-L-serine + H2O <=> L-Serine + Orthophosphate (R00582, EC 3.1.3.3). Catalysed by phosphoserine phosphatase: serB (PRU_1999).

Reaction sequence 7
(1) L-Glutamate => L-Glutamyl 5-phosphate. ATP + L-Glutamate <=> ADP + L-Glutamyl 5-phosphate (R00239, EC 2.7.2.11). Catalysed by glutamate 5-kinase: proB (PRU_2207).
(2) L-Glutamyl 5-phosphate => L-Glutamate 5-semialdehyde. L-Glutamate 5-semialdehyde + Orthophosphate + NADP+ <=> L-Glutamyl 5-phosphate + NADPH + H+ (R03313, EC 1.2.1.41). Catalysed by glutamate-5-semialdehyde dehydrogenase: proA (PRU_2208).
(3) L-Glutamate 5-semialdehyde => (S)-1-Pyrroline-5-carboxylate. L-Glutamate 5-semialdehyde <=> (S)-1-Pyrroline-5-carboxylate + H2O (R03314). Non-enzymatic.
(4) (S)-1-Pyrroline-5-carboxylate => L-Proline. L-Proline + NADP+ <=> (S)-1-Pyrroline-5-carboxylate + NADPH + H+ (R01251, EC 1.5.1.2). Catalysed by pyrroline-5-carboxylate reductase: proC (PRU_2202).

Reaction sequence 8
(1) L-Serine => O-Acetyl-L-serine. L-Serine + Acetyl-CoA <=> O-Acetyl-L-serine + CoA (R00586, EC 2.3.1.30). Catalysed by serine O-acetyltransferase: PRU_1528, cysE (PRU_1565), PRU_2687.
(2) O-Acetyl-L-serine + Hydrogen sulfide => L-Cysteine. O-Acetyl-L-serine + Hydrogen sulfide <=> L-Cysteine + Acetate (R00897, EC 2.5.1.47). Catalysed by cysteine synthase: cysK (PRU_2792).

Reaction sequence 9 (genes listed for only part of it)
(1) L-Aspartate => 4-Phospho-L-aspartate. Reaction R00480 (lysC, thrA), as in step 1 of reaction sequence 2.
(2) 4-Phospho-L-aspartate => L-Aspartate 4-semialdehyde. Reaction R02291 (asd), as in step 2 of reaction sequence 2.
(3) L-Aspartate 4-semialdehyde => L-Homoserine. L-Homoserine + NAD+ <=> L-Aspartate 4-semialdehyde + NADH + H+ (R01773, EC 1.1.1.3). Catalysed by bifunctional aspartokinase / homoserine dehydrogenase 1: thrA. Alternatively: L-Homoserine + NADP+ <=> L-Aspartate 4-semialdehyde + NADPH + H+ (R01775, EC 1.1.1.3). Catalysed by bifunctional aspartokinase / homoserine dehydrogenase 1: thrA.
(4) L-Homoserine => O-Succinyl-L-homoserine. Succinyl-CoA + L-Homoserine <=> CoA + O-Succinyl-L-homoserine (R01777, EC 2.3.1.46). Catalysed by homoserine O-succinyltransferase/O-acetyltransferase: metA (PRU_0609).
(5) O-Succinyl-L-homoserine => L-Cystathionine. Reaction R03260. No gene is listed for this step.
(6) From the product of step 3: L-Homoserine => O-Phospho-L-homoserine. Reaction R01771. No gene is listed for this step.
(7) O-Phospho-L-homoserine => L-Cystathionine. Reaction R13363. No gene is listed for this step.
(8) L-Cystathionine => L-Homocysteine. L-Cystathionine + H2O <=> L-Homocysteine + Ammonia + Pyruvate (R01286, EC 4.4.1.13). Catalysed by cysteine-S-conjugate beta-lyase: PRU_2309.
(9) L-Homocysteine => L-Methionine. 5-Methyltetrahydrofolate + L-Homocysteine <=> Tetrahydrofolate + L-Methionine (R00946, EC 2.1.1.13). Catalysed by 5-methyltetrahydrofolate--homocysteine methyltransferase: metH (PRU_0799).

Reaction sequence 10 (genes listed for only part of it)
(1) L-Glutamate => N-Acetyl-L-glutamate. Reaction R00259. No gene is listed for this step.
(2) N-Acetyl-L-glutamate => N-Acetyl-L-glutamate 5-phosphate. ATP + N-Acetyl-L-glutamate <=> ADP + N-Acetyl-L-glutamate 5-phosphate (R02649, EC 2.7.2.8). Catalysed by acetylglutamate kinase: argB (PRU_2621).
(3) N-Acetyl-L-glutamate 5-phosphate => N-Acetyl-L-glutamate 5-semialdehyde. N-Acetyl-L-glutamate 5-semialdehyde + Orthophosphate + NADP+ <=> N-Acetyl-L-glutamate 5-phosphate + NADPH + H+ (R03443, EC 1.2.1.38). Catalysed by N-acetyl-gamma-glutamyl-phosphate reductase: argC (PRU_2200).
(4) N-Acetyl-L-glutamate 5-semialdehyde => N-Acetylornithine. N-Acetylornithine + 2-Oxoglutarate <=> N-Acetyl-L-glutamate 5-semialdehyde + L-Glutamate (R02283, EC 2.6.1.11). Catalysed by acetylornithine/N-succinyldiaminopimelate aminotransferase: argD (PRU_2201).
(5) N-Acetylornithine + Carbamoyl phosphate => N-Acetyl-L-citrulline. Reaction R07245. No gene is listed for this step.
(6) N-Acetyl-L-citrulline => L-Citrulline. N-Acetyl-L-citrulline + H2O <=> Acetate + L-Citrulline (R09107, EC 3.5.1.16). Catalysed by acetylornithine deacetylase: PRU_2920.
(7) L-Citrulline + L-Aspartate => N-(L-Arginino)succinate. ATP + L-Citrulline + L-Aspartate <=> AMP + Diphosphate + N-(L-Arginino)succinate (R01954, EC 6.3.4.5). Catalysed by argininosuccinate synthase: argG (PRU_2199).
(8) N-(L-Arginino)succinate => L-Arginine + Fumarate. N-(L-Arginino)succinate <=> Fumarate + L-Arginine (R01086, EC 4.3.2.1). Catalysed by argininosuccinate lyase: argH (PRU_2393).

Reaction sequence 11 (genes listed for only part of it)
(1) Phosphoenolpyruvate + D-Erythrose 4-phosphate => 2-Dehydro-3-deoxy-D-arabino-heptonate 7-phosphate. Reaction R01826. No gene is listed for this step.
(2) 2-Dehydro-3-deoxy-D-arabino-heptonate 7-phosphate => 3-Dehydroquinate. 2-Dehydro-3-deoxy-D-arabino-heptonate 7-phosphate <=> 3-Dehydroquinate + Orthophosphate (R03083, EC 4.2.3.4). Catalysed by 3-dehydroquinate synthase: aroB (PRU_1681).
(3) 3-Dehydroquinate => 3-Dehydroshikimate. 3-Dehydroquinate <=> 3-Dehydroshikimate + H2O (R03084, EC 4.2.1.10). Catalysed by 3-dehydroquinate dehydratase II: aroQ (PRU_2289).
(4) 3-Dehydroshikimate => Shikimate. Reaction R02413. No gene is listed for this step.
(5) Shikimate => Shikimate 3-phosphate. ATP + Shikimate <=> ADP + Shikimate 3-phosphate (R02412, EC 2.7.1.71). Catalysed by shikimate kinase: aroK (PRU_2626).
(6) Shikimate 3-phosphate => 5-O-(1-Carboxyvinyl)-3-phosphoshikimate. Phosphoenolpyruvate + Shikimate 3-phosphate <=> Orthophosphate + 5-O-(1-Carboxyvinyl)-3-phosphoshikimate (R03460, EC 2.5.1.19). Catalysed by 3-phosphoshikimate 1-carboxyvinyltransferase: aroA (PRU_1902).
(7) 5-O-(1-Carboxyvinyl)-3-phosphoshikimate => Chorismate. 5-O-(1-Carboxyvinyl)-3-phosphoshikimate <=> Chorismate + Orthophosphate (R01714, EC 4.2.3.5). Catalysed by chorismate synthase: aroC (PRU_0544).

Reaction sequence 12 (genes listed for only part of it)
(1) Chorismate => Anthranilate. Chorismate + Ammonia <=> Anthranilate + Pyruvate + H2O (R00985, EC 4.1.3.27). Catalysed by anthranilate synthase component I: trpE (PRU_1455); anthranilate synthase component II: trpG (PRU_1456). Alternatively: Chorismate + L-Glutamine <=> Anthranilate + Pyruvate + L-Glutamate (R00986, EC 4.1.3.27). Catalysed by anthranilate synthase component I: trpE; anthranilate synthase component II: trpG.
(2) Anthranilate => N-(5-Phospho-D-ribosyl)anthranilate. N-(5-Phospho-D-ribosyl)anthranilate + Diphosphate <=> Anthranilate + 5-Phospho-alpha-D-ribose 1-diphosphate (R01073, EC 2.4.2.18). Catalysed by anthranilate phosphoribosyltransferase: trpD (PRU_1457).
(3) N-(5-Phospho-D-ribosyl)anthranilate => 1-(2-Carboxyphenylamino)-1-deoxy-D-ribulose 5-phosphate. Reaction R03509. No gene is listed for this step.
(4) 1-(2-Carboxyphenylamino)-1-deoxy-D-ribulose 5-phosphate => Indoleglycerol phosphate. 1-(2-Carboxyphenylamino)-1-deoxy-D-ribulose 5-phosphate <=> Indoleglycerol phosphate + CO2 + H2O (R03508, EC 4.1.1.48). Catalysed by indole-3-glycerol phosphate synthase: trpC (PRU_1458).
(5) Indoleglycerol phosphate => L-Tryptophan. L-Serine + Indoleglycerol phosphate <=> L-Tryptophan + D-Glyceraldehyde 3-phosphate + H2O (R02722, EC 4.2.1.20). Catalysed by tryptophan synthase alpha chain: trpA (PRU_1460); tryptophan synthase beta chain: trpB (PRU_1454); tryptophan synthase beta chain: PRU_1351.

Reaction sequence 13 (genes listed for only part of it)
(1) D-Fructose 6-phosphate + D-Glyceraldehyde 3-phosphate <=> D-Erythrose 4-phosphate + D-Xylulose 5-phosphate (R01067, EC 2.2.1.1). Catalysed by transketolase: PRU_0393.
(2) D-Erythrose 4-phosphate + D-Fructose 6-phosphate <=> Sedoheptulose 7-phosphate + D-Glyceraldehyde 3-phosphate. Reaction R08575. No gene is listed for this step.
(3) Sedoheptulose 7-phosphate + D-Glyceraldehyde 3-phosphate <=> D-Ribose 5-phosphate + D-Xylulose 5-phosphate (R01641, EC 2.2.1.1). Catalysed by transketolase: PRU_0393.
(4) D-Xylulose 5-phosphate <=> D-Ribulose 5-phosphate. D-Ribulose 5-phosphate <=> D-Xylulose 5-phosphate (R01529, EC 5.1.3.1). Catalysed by ribulose-phosphate 3-epimerase: rpe (PRU_0232).
(5) D-Ribulose 5-phosphate <=> D-Ribose 5-phosphate. D-Ribose 5-phosphate <=> D-Ribulose 5-phosphate (R01056, EC 5.3.1.6). Catalysed by ribose 5-phosphate isomerase B: rpiB (PRU_0392).

Reaction sequence 14
(1) Chorismate <=> Prephenate (R01715, EC 5.4.99.5). Catalysed by chorismate mutase: PRU_1172.
(2) Prephenate => Phenylpyruvate. Prephenate <=> Phenylpyruvate + H2O + CO2 (R01373, EC 4.2.1.51, 4.2.1.91). Catalysed by cyclohexadienyl dehydratase: pheC (PRU_0284); prephenate dehydratase: PRU_1174.
(3) Phenylpyruvate => L-Phenylalanine. L-Phenylalanine + 2-Oxoglutarate <=> Phenylpyruvate + L-Glutamate (R00694, EC 2.6.1.1, 2.6.1.9). Catalysed by aspartate aminotransferase: PRU_1300, aatA (PRU_1914); histidinol-phosphate aminotransferase: hisC, PRU_2906.

Reaction sequence 15 (genes listed for only part of it)
(1) L-Methionine => S-Adenosyl-L-methionine. Orthophosphate + Diphosphate + S-Adenosyl-L-methionine <=> ATP + L-Methionine + H2O (R00177, EC 2.5.1.6). Catalysed by S-adenosylmethionine synthetase: metK (PRU_2294).
(2) S-Adenosyl-L-methionine => S-Adenosyl-L-homocysteine. Reaction R10404. No gene is listed for this step.
(3) S-Adenosyl-L-homocysteine => S-Ribosyl-L-homocysteine. S-Adenosyl-L-homocysteine + H2O <=> S-Ribosyl-L-homocysteine + Adenine (R00194, EC 3.2.2.9). Catalysed by adenosylhomocysteine nucleosidase: PRU_0126.
(4) S-Ribosyl-L-homocysteine => L-Homocysteine. S-Ribosyl-L-homocysteine <=> (S)-4,5-Dihydroxypentane-2,3-dione + L-Homocysteine (R01291, EC 4.4.1.21). Catalysed by S-ribosylhomocysteine lyase: luxS (PRU_0125).
(5) L-Homocysteine => L-Cystathionine. Reaction R10305. No gene is listed for this step.
(6) L-Cystathionine => L-Cysteine. Reaction R01001. No gene is listed for this step.

Reaction sequence 16 (genes listed for only part of it)
(1) D-Ribulose 5-phosphate + Formaldehyde <=> D-arabino-Hex-3-ulose 6-phosphate. Reaction R05338. No gene is listed for this step.
(2) D-arabino-Hex-3-ulose 6-phosphate <=> D-Fructose 6-phosphate. Reaction R05339. No gene is listed for this step.
(3) D-Fructose 6-phosphate <=> D-Fructose 1,6-bisphosphate. ATP + D-Fructose 6-phosphate <=> ADP + D-Fructose 1,6-bisphosphate (R00756, EC 2.7.1.11). Catalysed by 6-phosphofructokinase 1: pfkA (PRU_1201).
(4) D-Fructose 1,6-bisphosphate <=> D-Glyceraldehyde 3-phosphate. D-Fructose 1,6-bisphosphate <=> Glycerone phosphate + D-Glyceraldehyde 3-phosphate (R01068, EC 4.1.2.13). Catalysed by fructose-bisphosphate aldolase, class II: fba (PRU_2062).

Further reactions
* N-Succinyl-2-L-amino-6-oxoheptanedioate => N-Succinyl-LL-2,6-diaminoheptanedioate. N-Succinyl-LL-2,6-diaminoheptanedioate + 2-Oxoglutarate <=> N-Succinyl-2-L-amino-6-oxoheptanedioate + L-Glutamate (R04475, EC 2.6.1.17). Catalysed by acetylornithine/N-succinyldiaminopimelate aminotransferase: argD.
* L-2-Amino-6-oxoheptanedioate => meso-2,6-Diaminoheptanedioate. meso-2,6-Diaminoheptanedioate + NADP+ + H2O <=> L-2-Amino-6-oxoheptanedioate + Ammonia + NADPH + H+ (R02755, EC 1.4.1.16). Catalysed by diaminopimelate dehydrogenase: PRU_2042.
* N-Acetylornithine => L-Ornithine. N-Acetylornithine + H2O <=> Acetate + L-Ornithine (R00669, EC 3.5.1.16). Catalysed by acetylornithine deacetylase: PRU_2920.
* O-Phospho-L-homoserine => L-Threonine. O-Phospho-L-homoserine + H2O <=> L-Threonine + Orthophosphate (R01466, EC 4.2.3.1). Catalysed by threonine synthase: thrC (PRU_1018).
* 3-(4-Hydroxyphenyl)pyruvate => L-Tyrosine. L-Tyrosine + 2-Oxoglutarate <=> 3-(4-Hydroxyphenyl)pyruvate + L-Glutamate (R00734, EC 2.6.1.1, 2.6.1.9). Catalysed by aspartate aminotransferase: PRU_1300, aatA; histidinol-phosphate aminotransferase: hisC, PRU_2906.
* L-Arogenate => L-Phenylalanine. L-Arogenate <=> L-Phenylalanine + H2O + CO2 (R00691, EC 4.2.1.51, 4.2.1.91). Catalysed by cyclohexadienyl dehydratase: pheC; prephenate dehydratase: PRU_1174.
* D-Ribose 5-phosphate => 5-Phospho-alpha-D-ribose 1-diphosphate. ATP + D-Ribose 5-phosphate <=> AMP + 5-Phospho-alpha-D-ribose 1-diphosphate (R01049, EC 2.7.6.1). Catalysed by ribose-phosphate pyrophosphokinase: prs (PRU_0673).
* Pyruvate => Oxaloacetate. ATP + Pyruvate + HCO3- <=> ADP + Orthophosphate + Oxaloacetate (R00344, EC 6.4.1.1). Catalysed by pyruvate carboxylase subunit B: PRU_0254.
* 3-Methyl-2-oxobutanoic acid => alpha-Isopropylmalate. alpha-Isopropylmalate + CoA <=> Acetyl-CoA + 3-Methyl-2-oxobutanoic acid + H2O (R01213, EC 2.3.3.13). Catalysed by 2-isopropylmalate synthase: leuA (PRU_0729).
* alpha-Isopropylmalate => (2R,3S)-3-Isopropylmalate. (2R,3S)-3-Isopropylmalate <=> alpha-Isopropylmalate (R10170, EC 4.2.1.33). Catalysed by 3-isopropylmalate/(R)-2-methylmalate dehydratase large subunit: leuC; 3-isopropylmalate/(R)-2-methylmalate dehydratase small subunit: leuD.
* (2R,3S)-3-Isopropylmalate => 4-Methyl-2-oxopentanoate. (2R,3S)-3-Isopropylmalate + NAD+ <=> 4-Methyl-2-oxopentanoate + CO2 + NADH + H+ (R10052, EC 1.1.1.85). Catalysed by 3-isopropylmalate dehydrogenase: leuB.
* L-Aspartate <=> Oxaloacetate. L-Aspartate + 2-Oxoglutarate <=> Oxaloacetate + L-Glutamate (R00355, EC 2.6.1.1). Catalysed by aspartate aminotransferase: PRU_1300, aatA.
* L-Aspartate => L-Asparagine. ATP + L-Aspartate + Ammonia <=> AMP + Diphosphate + L-Asparagine (R00483, EC 6.3.1.1). Catalysed by aspartate--ammonia ligase: asnA (PRU_1711).
* L-Aspartate => L-Asparagine. ATP + L-Aspartate + L-Glutamine + H2O <=> AMP + Diphosphate + L-Asparagine + L-Glutamate (R00578, EC 6.3.5.4). Catalysed by asparagine synthase (glutamine-hydrolysing): asnB (PRU_1978).
* L-Glutamate => L-Glutamine. ATP + L-Glutamate + Ammonia <=> ADP + Orthophosphate + L-Glutamine (R00253, EC 6.3.1.2). Catalysed by glutamine synthetase: glnA_1 (PRU_1416), glnA_2 (PRU_1957), PRU_2071.
* L-Glutamine => L-Glutamate. 2 L-Glutamate + NADP+ <=> L-Glutamine + 2-Oxoglutarate + NADPH + H+ (R00114, EC 1.4.1.13). Catalysed by glutamate synthase (NADPH) large chain: gltA_2 (PRU_1960); glutamate synthase (NADPH) small chain: gltA_1 (PRU_0699), gltD (PRU_1959).
* L-Threonine <=> Glycine. L-Threonine <=> Glycine + Acetaldehyde (R00751, EC 4.1.2.48). Catalysed by threonine aldolase: PRU_2214.
* Glycine <=> L-Serine. 5,10-Methylenetetrahydrofolate + Glycine + H2O <=> Tetrahydrofolate + L-Serine (R00945, EC 2.1.2.1). Catalysed by glycine hydroxymethyltransferase: glyA (PRU_0635).
* (S)-1-Pyrroline-5-carboxylate => L-Proline. L-Proline + NAD+ <=> (S)-1-Pyrroline-5-carboxylate + NADH + H+ (R01248, EC 1.5.1.2). Catalysed by pyrroline-5-carboxylate reductase: proC.
* O-Phospho-L-serine => L-Cysteine. O-Phospho-L-serine + Hydrogen sulfide <=> L-Cysteine + Orthophosphate (R07274, EC 2.5.1.47). Catalysed by cysteine synthase: cysK.
* L-Histidinol => L-Histidine. L-Histidinol + 2 NAD+ + H2O <=> L-Histidine + 2 NADH + 2 H+ (R01158, EC 1.1.1.23). Catalysed by histidinol dehydrogenase: hisD.
* L-Leucine <=> 4-Methyl-2-oxopentanoate. L-Leucine + 2-Oxoglutarate <=> 4-Methyl-2-oxopentanoate + L-Glutamate (R01090, EC 2.6.1.42). Catalysed by branched-chain amino acid aminotransferase: ilvE.

Name of this pathway: Biosynthesis of amino acids - Xylanibacter ruminicola
KEGG pathway pru01230
Class: Pathway map

This map presents a modular architecture of the biosynthesis pathways of twenty amino acids, which may be viewed as consisting of the core part and its extensions. The core part is the KEGG module for conversion of three-carbon compounds from glyceraldehyde-3P to pyruvate, together with the pathways around serine and glycine. This KEGG module is the most conserved one in the KEGG MODULE database and is found in almost all the completely sequenced genomes. The extensions are the pathways containing the reaction modules RM001, RM033, RM032, and RM002 for biosynthesis of branched-chain amino acids (left) and basic amino acids (bottom), and the pathways for biosynthesis of histidine and aromatic amino acids (top right). It is interesting to note that the so-called essential amino acids that cannot be synthesized in human and other organisms generally appear in these extensions. Furthermore, the bottom extension of basic amino acids appears to be most divergent containing multiple pathways for lysine biosynthesis and multiple gene sets for arginine biosynthesis.

Modules complete in this genome
* Lysine biosynthesis, DAP dehydrogenase pathway, aspartate => lysine (M00526)
* Lysine biosynthesis, DAP aminotransferase pathway, aspartate => lysine (M00527)
* Valine/isoleucine biosynthesis, pyruvate => valine / 2-oxobutanoate => isoleucine (M00019)
* Serine biosynthesis, glycerate-3P => serine (M00020)
* Cysteine biosynthesis, serine => cysteine (M00021)
* Histidine biosynthesis, PRPP => histidine (M00026)
* Glycolysis, core module involving three-carbon compounds (M00002)
* PRPP biosynthesis, ribose-5P => PRPP (M00005)
* Proline biosynthesis, glutamate => proline (M00015)
* Isoleucine biosynthesis, pyruvate => 2-oxobutanoate (M00535)
* Leucine biosynthesis, 2-oxoisovalerate => 2-oxoisocaproate (M00432)
